Generated by homology with MetaCyc database (JunGeng/Microbiota-D3): Rubisco shunt
Organism: Ligilactobacillus salivarius UCC118
6 reactions and 6 genes.

reaction | equation | compartment | EC | gene rule | PMID
enolase;phosphoglycerate enolase;phosphopyruvate hydratase | 2-phospho-D-glycerate <-> phosphoenolpyruvate + H2O | system | 4.2.1.11 | YP_536054.1 | -
pyruvate kinase | ADP + phosphoenolpyruvate + H+ -> ATP + pyruvate | system | 2.7.1.40 | YP_535760.1 | -
transketolase;D-fructose 6-phosphate:D-glyceraldehyde-3-phosphate glycolaldehydetransferase | D-erythrose 4-phosphate + D-xylulose 5-phosphate <-> beta-D-fructofuranose 6-phosphate + D-glyceraldehyde 3-phosphate | system | 2.2.1.1 | YP_536833.1 | -
transketolase;sedoheptulose-7-phosphate:D-glyceraldehyde-3-phosphate glycoaldehyde transferase | Sedoheptulose7-phosphate + D-glyceraldehyde 3-phosphate <-> ribose-5-phosphate + D-xylulose 5-phosphate | system | 2.2.1.1 | YP_536833.1 | -
ribose-5-phosphate isomerase;ribose-5-phosphate isomerase A;ribose 5-phosphate isomerase | ribose-5-phosphate <-> D-ribulose 5-phosphate | system | 5.3.1.6 | YP_536694.1 | -
ribulose-phosphate 3-epimerase;ribulose phosphate 3-epimerase;pentose-5-phosphate 3-epimerase | D-ribulose 5-phosphate <-> D-xylulose 5-phosphate | system | 5.1.3.1 | YP_536695.1 or YP_536835.1 | -

Genes: YP_536833.1, YP_536054.1, YP_536695.1, YP_536835.1, YP_536694.1, YP_535760.1